Pathway: Microbial metabolism in diverse environments - Candidatus Viadribacter manganicus (part 1 of 2)
KEGG pathway cbot01120
Organism: Candidatus Viadribacter manganicus (Prokaryotes > Bacteria > Alphaproteobacteria > Viadribacter)
The steps and any description are KEGG's general ones. This genome's genes are matched to them by orthology.
Class: Pathway map

[Pentose phosphate pathway, non-oxidative phase, fructose-6P => ribose-5P (module M00007, complete in this genome)]
Step 1: D-Fructose 6-phosphate + D-Glyceraldehyde 3-phosphate <=> D-Erythrose 4-phosphate + D-Xylulose 5-phosphate (R01067, EC 2.2.1.1). Catalysed by transketolase: ATE48_13210, ATE48_13255.
Step 2: D-Erythrose 4-phosphate + D-Fructose 6-phosphate <=> Sedoheptulose 7-phosphate + D-Glyceraldehyde 3-phosphate. Sedoheptulose 7-phosphate + D-Glyceraldehyde 3-phosphate <=> D-Erythrose 4-phosphate + D-Fructose 6-phosphate (R08575, EC 2.2.1.2). Catalysed by transaldolase: ATE48_13205.
Step 3: Sedoheptulose 7-phosphate + D-Glyceraldehyde 3-phosphate <=> D-Ribose 5-phosphate + D-Xylulose 5-phosphate (R01641, EC 2.2.1.1). Catalysed by transketolase: ATE48_13210, ATE48_13255.
Step 4: D-Xylulose 5-phosphate <=> D-Ribulose 5-phosphate. D-Ribulose 5-phosphate <=> D-Xylulose 5-phosphate (R01529, EC 5.1.3.1). Catalysed by ribulose-phosphate 3-epimerase: ATE48_11980.
Step 5: D-Ribulose 5-phosphate <=> D-Ribose 5-phosphate. D-Ribose 5-phosphate <=> D-Ribulose 5-phosphate (R01056, EC 5.3.1.6). Catalysed by ribose 5-phosphate isomerase A: ATE48_17660.

[Entner-Doudoroff pathway, glucose-6P => glyceraldehyde-3P + pyruvate (module M00008, complete in this genome)]
Step 1: beta-D-Glucose 6-phosphate <=> D-Glucono-1,5-lactone 6-phosphate. beta-D-Glucose 6-phosphate + NADP+ <=> D-Glucono-1,5-lactone 6-phosphate + NADPH + H+ (R02736, EC 1.1.1.363, 1.1.1.49). Catalysed by glucose-6-phosphate 1-dehydrogenase: ATE48_09275.
Step 2: D-Glucono-1,5-lactone 6-phosphate <=> 6-Phospho-D-gluconate. D-Glucono-1,5-lactone 6-phosphate + H2O <=> 6-Phospho-D-gluconate (R02035, EC 3.1.1.31). Catalysed by 6-phosphogluconolactonase: ATE48_13190.
Step 3: 6-Phospho-D-gluconate <=> 2-Dehydro-3-deoxy-6-phospho-D-gluconate. 6-Phospho-D-gluconate <=> 2-Dehydro-3-deoxy-6-phospho-D-gluconate + H2O (R02036, EC 4.2.1.12). Catalysed by phosphogluconate dehydratase: ATE48_09270.
Step 4: 2-Dehydro-3-deoxy-6-phospho-D-gluconate <=> D-Glyceraldehyde 3-phosphate + Pyruvate (R05605, EC 4.1.2.14). Catalysed by 2-dehydro-3-deoxyphosphogluconate aldolase / (4S)-4-hydroxy-2-oxoglutarate aldolase: ATE48_09325.

[CAM (Crassulacean acid metabolism), light (module M00169, complete in this genome)]
Step 1: (S)-Malate <=> Pyruvate + CO2. (S)-Malate + NADP+ <=> Pyruvate + CO2 + NADPH + H+ (R00216, EC 1.1.1.40). Catalysed by malate dehydrogenase (oxaloacetate-decarboxylating)(NADP+): ATE48_10130.
Step 2: Pyruvate <=> Phosphoenolpyruvate. ATP + Pyruvate + Orthophosphate <=> AMP + Phosphoenolpyruvate + Diphosphate (R00206, EC 2.7.9.1). Catalysed by pyruvate, orthophosphate dikinase: ATE48_03425.

[Ethylmalonyl pathway (module M00373, partly present)]
Step 1: Acetyl-CoA <=> Acetoacetyl-CoA. 2 Acetyl-CoA <=> CoA + Acetoacetyl-CoA (R00238, EC 2.3.1.16, 2.3.1.9). Catalysed by acetyl-CoA C-acetyltransferase: ATE48_02205, ATE48_02240, ATE48_02280, ATE48_04395, ATE48_04945, ATE48_12605, ATE48_12935, ATE48_15195, ATE48_17960; acetyl-CoA acyltransferase: ATE48_02230.
Step 2: Acetoacetyl-CoA <=> (R)-3-Hydroxybutanoyl-CoA. (R)-3-Hydroxybutanoyl-CoA + NADP+ <=> Acetoacetyl-CoA + NADPH + H+ (R01977, EC 1.1.1.36). Catalysed by acetoacetyl-CoA reductase: ATE48_04370.
Step 3: (R)-3-Hydroxybutanoyl-CoA <=> Crotonoyl-CoA. (R)-3-Hydroxybutanoyl-CoA <=> Crotonoyl-CoA + H2O (R03027, EC 4.2.1.55). Catalysed by 3-hydroxybutyryl-CoA dehydratase: ATE48_03870.
Step 4: Crotonoyl-CoA <=> (2S)-Ethylmalonyl-CoA. (2S)-Ethylmalonyl-CoA + NADP+ <=> Crotonoyl-CoA + CO2 + NADPH + H+ (R09291, EC 1.3.1.85). Catalysed by crotonyl-CoA carboxylase/reductase: ATE48_04265.
Step 5: (2S)-Ethylmalonyl-CoA <=> (2R)-Ethylmalonyl-CoA (R09979, EC 5.1.99.1). Catalysed by methylmalonyl-CoA/ethylmalonyl-CoA epimerase: ATE48_00815.
Step 6: (2R)-Ethylmalonyl-CoA <=> (2S)-Methylsuccinyl-CoA (R09292, EC 5.4.99.63). Catalysed by ethylmalonyl-CoA mutase: ATE48_04280.
Step 7: (2S)-Methylsuccinyl-CoA <=> 2-Methylfumaryl-CoA. (2S)-Methylsuccinyl-CoA + Electron-transferring flavoprotein <=> 2-Methylfumaryl-CoA + Reduced electron-transferring flavoprotein (R09293, EC 1.3.8.12). Catalysed by (2S)-methylsuccinyl-CoA dehydrogenase: ATE48_04215.
Step 8: 2-Methylfumaryl-CoA <=> L-erythro-3-Methylmalyl-CoA. L-erythro-3-Methylmalyl-CoA <=> 2-Methylfumaryl-CoA + H2O (R05076, EC 4.2.1.148). Catalysed by 2-methylfumaryl-CoA hydratase: ATE48_08620.
Step 9: L-erythro-3-Methylmalyl-CoA <=> Propanoyl-CoA + Glyoxylate. Propanoyl-CoA + Glyoxylate <=> L-erythro-3-Methylmalyl-CoA (R00934, EC 4.1.3.24). Catalysed by malyl-CoA/(S)-citramalyl-CoA lyase: ATE48_06115.
Step 10: Glyoxylate <=> L-Malyl-CoA. L-Malyl-CoA <=> Acetyl-CoA + Glyoxylate (R00473, EC 4.1.3.24). Catalysed by malyl-CoA/(S)-citramalyl-CoA lyase: ATE48_06115.
Step 11: L-Malyl-CoA <=> (S)-Malate. Reaction R10612. No gene is listed for this step.
Step 12: From the product of step 9: Propanoyl-CoA <=> (S)-Methylmalonyl-CoA. ATP + Propanoyl-CoA + HCO3- <=> ADP + Orthophosphate + (S)-Methylmalonyl-CoA (R01859, EC 6.4.1.3). Catalysed by propionyl-CoA carboxylase alpha subunit: ATE48_16725; propionyl-CoA carboxylase beta subunit: ATE48_19055.
Step 13: (S)-Methylmalonyl-CoA <=> (R)-Methylmalonyl-CoA. (R)-Methylmalonyl-CoA <=> (S)-Methylmalonyl-CoA (R02765, EC 5.1.99.1). Catalysed by methylmalonyl-CoA/ethylmalonyl-CoA epimerase: ATE48_00815.
Step 14: (R)-Methylmalonyl-CoA <=> Succinyl-CoA (R00833, EC 5.4.99.2). Catalysed by methylmalonyl-CoA mutase: ATE48_02440, ATE48_02460.

[Reductive pentose phosphate cycle (Calvin cycle) (module M00165, partly present)]
Step 1: CO2 + D-Ribulose 1,5-bisphosphate <=> 3-Phospho-D-glycerate. Reaction R00024. No gene is listed for this step.
Step 2: 3-Phospho-D-glycerate <=> 3-Phospho-D-glyceroyl phosphate. ATP + 3-Phospho-D-glycerate <=> ADP + 3-Phospho-D-glyceroyl phosphate (R01512, EC 2.7.2.3). Catalysed by phosphoglycerate kinase: pgk (ATE48_06350).
Step 3: 3-Phospho-D-glyceroyl phosphate <=> D-Glyceraldehyde 3-phosphate. D-Glyceraldehyde 3-phosphate + Orthophosphate + NAD+ <=> 3-Phospho-D-glyceroyl phosphate + NADH + H+ (R01061, EC 1.2.1.12). Catalysed by glyceraldehyde 3-phosphate dehydrogenase (phosphorylating): gapA (ATE48_06325).
Step 4: D-Glyceraldehyde 3-phosphate <=> Glycerone phosphate (R01015, EC 5.3.1.1). Catalysed by triosephosphate isomerase (TIM): ATE48_00655.
Step 5: D-Glyceraldehyde 3-phosphate + Glycerone phosphate <=> D-Fructose 1,6-bisphosphate. D-Fructose 1,6-bisphosphate <=> Glycerone phosphate + D-Glyceraldehyde 3-phosphate (R01068, EC 4.1.2.13). Catalysed by fructose-bisphosphate aldolase, class I: ATE48_06360.
Step 6: D-Fructose 1,6-bisphosphate <=> D-Fructose 6-phosphate. D-Fructose 1,6-bisphosphate + H2O <=> D-Fructose 6-phosphate + Orthophosphate (R00762, EC 3.1.3.11). Catalysed by fructose-1,6-bisphosphatase II / sedoheptulose-1,7-bisphosphatase: glpX (ATE48_01000), glpX (ATE48_14525).
Step 7: D-Fructose 6-phosphate + D-Glyceraldehyde 3-phosphate <=> D-Erythrose 4-phosphate + D-Xylulose 5-phosphate. Reaction R01067 (ATE48_13210, ATE48_13255), as in step 1 of module M00007.
Step 8: D-Erythrose 4-phosphate + Glycerone phosphate <=> Sedoheptulose 1,7-bisphosphate. Sedoheptulose 1,7-bisphosphate <=> Glycerone phosphate + D-Erythrose 4-phosphate (R01829, EC 4.1.2.13). Catalysed by fructose-bisphosphate aldolase, class I: ATE48_06360.
Step 9: From the product of step 7: D-Erythrose 4-phosphate + D-Fructose 6-phosphate <=> Sedoheptulose 7-phosphate + D-Glyceraldehyde 3-phosphate. Reaction R08575 (ATE48_13205), as in step 2 of module M00007.
Step 10: From the product of step 8: Sedoheptulose 1,7-bisphosphate <=> Sedoheptulose 7-phosphate. Sedoheptulose 1,7-bisphosphate + H2O <=> Sedoheptulose 7-phosphate + Orthophosphate (R01845, EC 3.1.3.11, 3.1.3.37). Catalysed by fructose-1,6-bisphosphatase II / sedoheptulose-1,7-bisphosphatase: glpX.
Step 11: Sedoheptulose 7-phosphate + D-Glyceraldehyde 3-phosphate <=> D-Ribose 5-phosphate + D-Xylulose 5-phosphate. Reaction R01641 (ATE48_13210, ATE48_13255), as in step 3 of module M00007.
Step 12: D-Ribose 5-phosphate <=> D-Ribulose 5-phosphate. Reaction R01056 (ATE48_17660), as in step 5 of module M00007.
Step 13: From the product of step 11: D-Xylulose 5-phosphate <=> D-Ribulose 5-phosphate. Reaction R01529 (ATE48_11980), as in step 4 of module M00007.
Step 14: D-Ribulose 5-phosphate <=> D-Ribulose 1,5-bisphosphate. Reaction R01523. No gene is listed for this step.

[3-Hydroxypropionate bi-cycle (module M00376, partly present)]
Step 1: Acetyl-CoA <=> Malonyl-CoA. ATP + Acetyl-CoA + HCO3- <=> ADP + Orthophosphate + Malonyl-CoA (R00742, EC 6.4.1.2). Catalysed by acetyl-CoA carboxylase, biotin carboxylase subunit: ATE48_18325; acetyl-CoA carboxylase carboxyl transferase subunit alpha: ATE48_06120; acetyl-CoA carboxylase carboxyl transferase subunit beta: ATE48_12385; acetyl-CoA carboxylase biotin carboxyl carrier protein: ATE48_18330.
Step 2: Malonyl-CoA <=> 3-Oxopropanoate. Reaction R00740. No gene is listed for this step.
Step 3: 3-Oxopropanoate <=> 3-Hydroxypropanoate. Reaction R09289. No gene is listed for this step.
Step 4: 3-Hydroxypropanoate <=> 3-Hydroxypropionyl-CoA. Reaction R09286. No gene is listed for this step.
Step 5: 3-Hydroxypropionyl-CoA <=> Propenoyl-CoA. 3-Hydroxypropionyl-CoA <=> Propenoyl-CoA + H2O (R03045, EC 4.2.1.17). Catalysed by 3-hydroxyacyl-CoA dehydrogenase / enoyl-CoA hydratase / 3-hydroxybutyryl-CoA epimerase: ATE48_15205.
Step 6: Propenoyl-CoA <=> Propanoyl-CoA. Reaction R00919. No gene is listed for this step.
Step 7: Propanoyl-CoA <=> (S)-Methylmalonyl-CoA. Reaction R01859 (ATE48_16725, ATE48_19055), as in step 12 of module M00373.
Step 8: (S)-Methylmalonyl-CoA <=> (R)-Methylmalonyl-CoA. Reaction R02765 (ATE48_00815), as in step 13 of module M00373.
Step 9: (R)-Methylmalonyl-CoA <=> Succinyl-CoA. Reaction R00833 (ATE48_02440, ATE48_02460), as in step 14 of module M00373.
Step 10: Succinyl-CoA <=> Succinate. Reaction R00406. No gene is listed for this step.
Step 11: Succinate <=> Fumarate. Quinone + Succinate <=> Hydroquinone + Fumarate (R02164, EC 1.3.5.1). Catalysed by succinate dehydrogenase flavoprotein subunit: ATE48_08595; succinate dehydrogenase iron-sulfur subunit: ATE48_08555; succinate dehydrogenase cytochrome b subunit: ATE48_08605; succinate dehydrogenase membrane anchor subunit: ATE48_08600.
Step 12: Fumarate <=> (S)-Malate. (S)-Malate <=> Fumarate + H2O (R01082, EC 4.2.1.2). Catalysed by fumarate hydratase, class II: fumC (ATE48_15590).
Step 13: (S)-Malate <=> L-Malyl-CoA. Reaction R00406. No gene is listed for this step.
Step 14: L-Malyl-CoA <=> Acetyl-CoA + Glyoxylate. Reaction R00473 (ATE48_06115), as in step 10 of module M00373.
Step 15: From the product of step 6: Propanoyl-CoA <=> L-erythro-3-Methylmalyl-CoA. Reaction R00934 (ATE48_06115), as in step 9 of module M00373.
Step 16: L-erythro-3-Methylmalyl-CoA <=> 2-Methylfumaryl-CoA. Reaction R05076 (ATE48_08620), as in step 8 of module M00373.
Step 17: 2-Methylfumaryl-CoA <=> 3-Methylfumaryl-CoA. Reaction R09283. No gene is listed for this step.
Step 18: 3-Methylfumaryl-CoA <=> (3S)-Citramalyl-CoA. Reaction R09282. No gene is listed for this step.
Step 19: (3S)-Citramalyl-CoA <=> Acetyl-CoA + Pyruvate (R00237, EC 4.1.3.25). Catalysed by malyl-CoA/(S)-citramalyl-CoA lyase: ATE48_06115.

[Pentose phosphate pathway (Pentose phosphate cycle) (module M00004, partly present)]
Step 1: beta-D-Glucose 6-phosphate <=> D-Glucono-1,5-lactone 6-phosphate. Reaction R02736 (ATE48_09275), as in step 1 of module M00008. Alternatively: beta-D-Glucose 6-phosphate + NAD+ <=> D-Glucono-1,5-lactone 6-phosphate + NADH + H+ (R10907, EC 1.1.1.363). Catalysed by glucose-6-phosphate 1-dehydrogenase: ATE48_09275.
Step 2: D-Glucono-1,5-lactone 6-phosphate <=> 6-Phospho-D-gluconate. Reaction R02035 (ATE48_13190), as in step 2 of module M00008.
Step 3: 6-Phospho-D-gluconate <=> D-Ribulose 5-phosphate. Reaction R01528 or R10221. No gene is listed for this step.
Step 4: D-Ribulose 5-phosphate <=> D-Xylulose 5-phosphate. Reaction R01529 (ATE48_11980), as in step 4 of module M00007.
Step 5: From the product of step 3: D-Ribulose 5-phosphate <=> D-Ribose 5-phosphate. Reaction R01056 (ATE48_17660), as in step 5 of module M00007.
Step 6: D-Ribose 5-phosphate + D-Xylulose 5-phosphate <=> Sedoheptulose 7-phosphate + D-Glyceraldehyde 3-phosphate. Reaction R01641 (ATE48_13210, ATE48_13255), as in step 3 of module M00007.
Step 7: Sedoheptulose 7-phosphate + D-Glyceraldehyde 3-phosphate <=> D-Erythrose 4-phosphate + D-Fructose 6-phosphate. Reaction R08575 (ATE48_13205), as in step 2 of module M00007.
Step 8: D-Erythrose 4-phosphate + D-Xylulose 5-phosphate <=> D-Fructose 6-phosphate + D-Glyceraldehyde 3-phosphate. Reaction R01067 (ATE48_13210, ATE48_13255), as in step 1 of module M00007.
Step 9: D-Fructose 6-phosphate <=> alpha-D-Glucose 6-phosphate. alpha-D-Glucose 6-phosphate <=> D-Fructose 6-phosphate (R13199, EC 5.3.1.9). Catalysed by glucose-6-phosphate isomerase: ATE48_13440.
Step 10: alpha-D-Glucose 6-phosphate <=> beta-D-Glucose 6-phosphate (R02739, EC 5.3.1.9). Catalysed by glucose-6-phosphate isomerase: ATE48_13440.

[Reductive citrate cycle (Arnon-Buchanan cycle) (module M00173, partly present)]
Step 1: Acetyl-CoA <=> Pyruvate. 2 Reduced ferredoxin + Acetyl-CoA + CO2 + 2 H+ <=> 2 Oxidized ferredoxin + Pyruvate + CoA (R01196, EC 1.2.7.11). Catalysed by 2-oxoglutarate/2-oxoacid ferredoxin oxidoreductase subunit alpha: ATE48_11815; 2-oxoglutarate/2-oxoacid ferredoxin oxidoreductase subunit beta: ATE48_11820.
Step 2: Pyruvate <=> Phosphoenolpyruvate. Reaction R00206 (ATE48_03425), as in step 2 of module M00169.
Step 3: Phosphoenolpyruvate <=> Oxaloacetate. Reaction R00345. No gene is listed for this step.
Step 4: Oxaloacetate <=> (S)-Malate. (S)-Malate + NAD+ <=> Oxaloacetate + NADH + H+ (R00342, EC 1.1.1.37). Catalysed by malate dehydrogenase: ATE48_10030.
Step 5: (S)-Malate <=> Fumarate. Reaction R01082 (fumC), as in step 12 of module M00376.
Step 6: Fumarate <=> Succinate. Reaction R02164 (ATE48_08595, ATE48_08555, ATE48_08605, ATE48_08600), as in step 11 of module M00376.
Step 7: Succinate <=> Succinyl-CoA. ATP + Succinate + CoA <=> ADP + Orthophosphate + Succinyl-CoA (R00405, EC 6.2.1.5). Catalysed by succinyl-CoA synthetase alpha subunit: ATE48_09980; succinyl-CoA synthetase beta subunit: sucC (ATE48_09990).
Step 8: Succinyl-CoA <=> 2-Oxoglutarate. 2 Reduced ferredoxin + Succinyl-CoA + CO2 + 2 H+ <=> 2 Oxidized ferredoxin + 2-Oxoglutarate + CoA (R01197, EC 1.2.7.11, 1.2.7.3). Catalysed by 2-oxoglutarate/2-oxoacid ferredoxin oxidoreductase subunit alpha: ATE48_11815; 2-oxoglutarate/2-oxoacid ferredoxin oxidoreductase subunit beta: ATE48_11820.
Step 9: 2-Oxoglutarate <=> Isocitrate. Isocitrate + NADP+ <=> 2-Oxoglutarate + CO2 + NADPH + H+ (R00267, EC 1.1.1.42). Catalysed by isocitrate dehydrogenase: ATE48_02900.
Step 10: Isocitrate <=> cis-Aconitate. Isocitrate <=> cis-Aconitate + H2O (R01900, EC 4.2.1.3). Catalysed by aconitate hydratase: ATE48_01535.
Step 11: cis-Aconitate <=> Citrate. Citrate <=> cis-Aconitate + H2O (R01325, EC 4.2.1.3). Catalysed by aconitate hydratase: ATE48_01535.
Step 12: Citrate <=> (3S)-Citryl-CoA. Reaction R01322. No gene is listed for this step.
Step 13: (3S)-Citryl-CoA <=> Oxaloacetate + Acetyl-CoA. Reaction R00354. No gene is listed for this step.

[Phenylacetate degradation, phenylaxetate => acetyl-CoA/succinyl-CoA (module M00878, partly present)]
Step 1: Phenylacetic acid <=> Phenylacetyl-CoA. Reaction R02539. No gene is listed for this step.
Step 2: Phenylacetyl-CoA <=> 2-(1,2-Epoxy-1,2-dihydrophenyl)acetyl-CoA. Phenylacetyl-CoA + Oxygen + NADPH + H+ <=> 2-(1,2-Epoxy-1,2-dihydrophenyl)acetyl-CoA + H2O + NADP+ (R09838, EC 1.14.13.149). Catalysed by ring-1,2-phenylacetyl-CoA epoxidase subunit PaaA: ATE48_06660; ring-1,2-phenylacetyl-CoA epoxidase subunit PaaB: paaB (ATE48_06665); ring-1,2-phenylacetyl-CoA epoxidase subunit PaaC: ATE48_06670; ring-1,2-phenylacetyl-CoA epoxidase subunit PaaD: ATE48_06675; ring-1,2-phenylacetyl-CoA epoxidase subunit PaaE: ATE48_06680.
Step 3: 2-(1,2-Epoxy-1,2-dihydrophenyl)acetyl-CoA <=> 2-Oxepin-2(3H)-ylideneacetyl-CoA (R09837, EC 5.3.3.18). Catalysed by 2-(1,2-epoxy-1,2-dihydrophenyl)acetyl-CoA isomerase: ATE48_00055, ATE48_06650, ATE48_11875, ATE48_12740.
Step 4: 2-Oxepin-2(3H)-ylideneacetyl-CoA <=> 3-Oxo-5,6-dehydrosuberyl-CoA semialdehyde. 2-Oxepin-2(3H)-ylideneacetyl-CoA + H2O <=> 3-Oxo-5,6-dehydrosuberyl-CoA semialdehyde (R09836, EC 3.3.2.12). Catalysed by oxepin-CoA hydrolase / 3-oxo-5,6-dehydrosuberyl-CoA semialdehyde dehydrogenase: ATE48_06645.
Step 5: 3-Oxo-5,6-dehydrosuberyl-CoA semialdehyde <=> 3-Oxo-5,6-dehydrosuberyl-CoA. 3-Oxo-5,6-dehydrosuberyl-CoA semialdehyde + NADP+ + H2O <=> 3-Oxo-5,6-dehydrosuberyl-CoA + NADPH + H+ (R09820, EC 1.2.1.91). Catalysed by oxepin-CoA hydrolase / 3-oxo-5,6-dehydrosuberyl-CoA semialdehyde dehydrogenase: ATE48_06645.
Step 6: 3-Oxo-5,6-dehydrosuberyl-CoA <=> 5-Carboxy-2-pentenoyl-CoA. 3-Oxo-5,6-dehydrosuberyl-CoA + CoA <=> 5-Carboxy-2-pentenoyl-CoA + Acetyl-CoA (R09839, EC 2.3.1.223). Catalysed by 2-(1,2-epoxy-1,2-dihydrophenyl)acetyl-CoA isomerase: ATE48_00055, ATE48_06650, ATE48_11875, ATE48_12740.
Step 7: 5-Carboxy-2-pentenoyl-CoA <=> (3S)-3-Hydroxyadipyl-CoA. 5-Carboxy-2-pentenoyl-CoA + H2O <=> (3S)-3-Hydroxyadipyl-CoA (R06942, EC 4.2.1.17). Catalysed by 3-hydroxyacyl-CoA dehydrogenase / enoyl-CoA hydratase / 3-hydroxybutyryl-CoA epimerase: ATE48_15205.
Step 8: (3S)-3-Hydroxyadipyl-CoA <=> 3-Oxoadipyl-CoA. (3S)-3-Hydroxyadipyl-CoA + NAD+ <=> 3-Oxoadipyl-CoA + NADH + H+ (R06941, EC 1.1.1.157, 1.1.1.35). Catalysed by 3-hydroxybutyryl-CoA dehydrogenase: ATE48_05180; 3-hydroxyacyl-CoA dehydrogenase / enoyl-CoA hydratase / 3-hydroxybutyryl-CoA epimerase: ATE48_15205.
Step 9: 3-Oxoadipyl-CoA <=> Succinyl-CoA. Succinyl-CoA + Acetyl-CoA <=> CoA + 3-Oxoadipyl-CoA (R00829, EC 2.3.1.16). Catalysed by acetyl-CoA acyltransferase: ATE48_02230.

[Trans-cinnamate degradation, trans-cinnamate => acetyl-CoA (module M00545, partly present)]
Step 1: trans-Cinnamate <=> cis-3-(3-Carboxyethenyl)-3,5-cyclohexadiene-1,2-diol. trans-Cinnamate + Oxygen + NADH + H+ <=> cis-3-(3-Carboxyethenyl)-3,5-cyclohexadiene-1,2-diol + NAD+ (R06783, EC 1.14.12.19). Catalysed by 3-phenylpropionate/trans-cinnamate dioxygenase ferredoxin reductase component: ATE48_12345.
Step 2: cis-3-(3-Carboxyethenyl)-3,5-cyclohexadiene-1,2-diol <=> trans-2,3-Dihydroxycinnamate. Reaction R06785. No gene is listed for this step.
Step 3: From the substrate of step 1: trans-Cinnamate => trans-3-Hydroxycinnamate. Reaction R06781. No gene is listed for this step.
Step 4: trans-3-Hydroxycinnamate <=> trans-2,3-Dihydroxycinnamate. Reaction R06787. No gene is listed for this step.
Step 5: trans-2,3-Dihydroxycinnamate <=> 2-Hydroxy-6-ketononatrienedioate. Reaction R06788. No gene is listed for this step.
Step 6: 2-Hydroxy-6-ketononatrienedioate <=> 2-Hydroxy-2,4-pentadienoate. 2-Hydroxy-6-ketononatrienedioate + H2O <=> 2-Hydroxy-2,4-pentadienoate + Fumarate (R06789, EC 3.7.1.14). Catalysed by 2-hydroxy-6-oxonona-2,4-dienedioate hydrolase: ATE48_17550.
Step 7: 2-Hydroxy-2,4-pentadienoate <=> 4-Hydroxy-2-oxopentanoate. 2-Hydroxy-2,4-pentadienoate + H2O <=> 4-Hydroxy-2-oxopentanoate (R02601, EC 4.2.1.80). Catalysed by 2-keto-4-pentenoate hydratase: ATE48_09320, ATE48_17630.
Step 8: 4-Hydroxy-2-oxopentanoate <=> Acetaldehyde. Acetaldehyde + Pyruvate <=> 4-Hydroxy-2-oxopentanoate (R00750, EC 4.1.3.39). Catalysed by 4-hydroxy 2-oxovalerate aldolase: ATE48_17640.
Step 9: Acetaldehyde <=> Acetyl-CoA. Acetaldehyde + CoA + NAD+ <=> Acetyl-CoA + NADH + H+ (R00228, EC 1.2.1.10). Catalysed by acetaldehyde dehydrogenase: ATE48_17635.

[Dissimilatory nitrate reduction, nitrate => ammonia (module M00530, partly present)]
Step 1: Nitrate <=> Nitrite. Nitrite + Acceptor + H2O <=> Nitrate + Reduced acceptor (R00798, EC 1.7.99.-). Catalysed by nitrate reductase / nitrite oxidoreductase, alpha subunit: narZ (ATE48_08785); nitrate reductase / nitrite oxidoreductase, beta subunit: narH (ATE48_08780); nitrate reductase gamma subunit: ATE48_08765. Alternatively: Nitrate + Hydroquinone <=> Nitrite + Quinone + H2O (R09497, EC 1.7.5.1). Catalysed by nitrate reductase / nitrite oxidoreductase, alpha subunit: narZ; nitrate reductase / nitrite oxidoreductase, beta subunit: narH; nitrate reductase gamma subunit: ATE48_08765.
Step 2: Nitrite <=> Ammonia. Reaction R00787 or R05712. No gene is listed for this step.

[Dimethylsulfoniopropionate (DMSP) degradation, demethylation pathway, DMSP => methanethiol (module M00990, partly present)]
Step 1: S,S-Dimethyl-beta-propiothetin <=> 3-(Methylthio)propanoate. Reaction R10333. No gene is listed for this step.
Step 2: 3-(Methylthio)propanoate <=> 3-(Methylthio)propanoyl-CoA. ATP + 3-(Methylthio)propanoate + CoA <=> AMP + Diphosphate + 3-(Methylthio)propanoyl-CoA (R10820, EC 6.2.1.44). Catalysed by 3-(methylthio)propionyl---CoA ligase: ATE48_16635.
Step 3: 3-(Methylthio)propanoyl-CoA <=> 3-(Methylthio)acryloyl-CoA. 3-(Methylthio)propanoyl-CoA + Acceptor <=> 3-(Methylthio)acryloyl-CoA + Reduced acceptor (R11130, EC 1.3.99.41). Catalysed by 3-(methylsulfanyl)propanoyl-CoA dehydrogenase: ATE48_03215, ATE48_15180.
Step 4: 3-(Methylthio)acryloyl-CoA <=> Methanethiol + Acetaldehyde. Reaction R10936. No gene is listed for this step.

[Further reactions]
  Crotonoyl-CoA <=> (S)-3-Hydroxybutanoyl-CoA. (S)-3-Hydroxybutanoyl-CoA <=> Crotonoyl-CoA + H2O (R03026, EC 4.2.1.17). Catalysed by 3-hydroxyacyl-CoA dehydrogenase / enoyl-CoA hydratase / 3-hydroxybutyryl-CoA epimerase: ATE48_15205.
  (S)-3-Hydroxybutanoyl-CoA <=> Acetoacetyl-CoA. (S)-3-Hydroxybutanoyl-CoA + NAD+ <=> Acetoacetyl-CoA + NADH + H+ (R01975, EC 1.1.1.35). Catalysed by 3-hydroxyacyl-CoA dehydrogenase / enoyl-CoA hydratase / 3-hydroxybutyryl-CoA epimerase: ATE48_15205; 3-hydroxyacyl-CoA dehydrogenase: ATE48_12755.
  2-Hydroxymuconate <=> gamma-Oxalocrotonate (R03966, EC 5.3.2.6). Catalysed by 4-oxalocrotonate tautomerase: ATE48_12205.
  2-Hydroxy-5-methyl-cis,cis-muconate <=> 2-Oxo-5-methyl-cis-muconate (R05389, EC 5.3.2.6). Catalysed by 4-oxalocrotonate tautomerase: ATE48_12205.
  Oxaloacetate + Acetyl-CoA <=> Citrate. Citrate + CoA <=> Acetyl-CoA + H2O + Oxaloacetate (R00351, EC 2.3.3.1). Catalysed by citrate synthase: gltA (ATE48_00700).
  Isocitrate <=> Oxalosuccinate. Isocitrate + NADP+ <=> Oxalosuccinate + NADPH + H+ (R01899, EC 1.1.1.42). Catalysed by isocitrate dehydrogenase: ATE48_02900.
  Oxalosuccinate <=> 2-Oxoglutarate. Oxalosuccinate <=> 2-Oxoglutarate + CO2 (R00268, EC 1.1.1.42). Catalysed by isocitrate dehydrogenase: ATE48_02900.
  2-Oxoglutarate <=> L-Glutamate. L-Glutamate + NADP+ + H2O <=> 2-Oxoglutarate + Ammonia + NADPH + H+ (R00248, EC 1.4.1.13). Catalysed by glutamate synthase (NADPH) large chain: ATE48_06250; glutamate synthase (NADPH) small chain: ATE48_06255.
  5-Oxopentanoate <=> Glutarate. 5-Oxopentanoate + NAD+ + H2O <=> Glutarate + NADH + H+ (R02401, EC 1.2.1.20). Catalysed by succinate-semialdehyde dehydrogenase / glutarate-semialdehyde dehydrogenase: gabD (ATE48_11570).
  Glutarate <=> Glutaryl-CoA. Glutarate + Succinyl-CoA <=> Glutaryl-CoA + Succinate (R13035, EC 2.8.3.-). Catalysed by glutaryl-CoA transferase: ATE48_00970.
  Glycine <=> L-Serine. 5,10-Methylenetetrahydrofolate + Glycine + H2O <=> Tetrahydrofolate + L-Serine (R00945, EC 2.1.2.1). Catalysed by glycine hydroxymethyltransferase: glyA (ATE48_01155).
  Hydroxypyruvate <=> D-Glycerate. D-Glycerate + NAD+ <=> Hydroxypyruvate + NADH + H+ (R01388, EC 1.1.1.26). Catalysed by glyoxylate reductase: ATE48_10905.
  2-Phospho-D-glycerate <=> Phosphoenolpyruvate. 2-Phospho-D-glycerate <=> Phosphoenolpyruvate + H2O (R00658, EC 4.2.1.11). Catalysed by enolase 1/2/3: eno (ATE48_00595).
  Acetate <=> Acetyl-CoA. ATP + Acetate + CoA <=> AMP + Diphosphate + Acetyl-CoA (R00235, EC 6.2.1.1). Catalysed by acetyl-CoA synthetase: ATE48_11475.
  10-Formyltetrahydrofolate <=> 5,10-Methenyltetrahydrofolate. 5,10-Methenyltetrahydrofolate + H2O <=> 10-Formyltetrahydrofolate + H+ (R01655, EC 3.5.4.9). Catalysed by methylenetetrahydrofolate dehydrogenase (NADP+) / methenyltetrahydrofolate cyclohydrolase: ATE48_09480.
  5,10-Methenyltetrahydrofolate <=> 5,10-Methylenetetrahydrofolate. 5,10-Methylenetetrahydrofolate + NADP+ <=> 5,10-Methenyltetrahydrofolate + NADPH (R01220, EC 1.5.1.5). Catalysed by methylenetetrahydrofolate dehydrogenase (NADP+) / methenyltetrahydrofolate cyclohydrolase: ATE48_09480.
  5,10-Methylenetetrahydrofolate <=> 5-Methyltetrahydrofolate. 5-Methyltetrahydrofolate + NAD+ <=> 5,10-Methylenetetrahydrofolate + NADH + H+ (R07168, EC 1.5.1.54). Catalysed by methylenetetrahydrofolate reductase (NADH): ATE48_05425.
  (2R)-3-Sulfolactate <=> 3-Sulfopyruvate. (2R)-3-Sulfolactate + NAD+ <=> 3-Sulfopyruvate + NADH + H+ (R07136, EC 1.1.1.37). Catalysed by malate dehydrogenase: ATE48_10030.
  L-Aspartate <=> 4-Phospho-L-aspartate. ATP + L-Aspartate <=> ADP + 4-Phospho-L-aspartate (R00480, EC 2.7.2.4). Catalysed by aspartate kinase: ATE48_19190.
  4-Phospho-L-aspartate <=> L-Aspartate 4-semialdehyde. L-Aspartate 4-semialdehyde + Orthophosphate + NADP+ <=> 4-Phospho-L-aspartate + NADPH + H+ (R02291, EC 1.2.1.11). Catalysed by aspartate-semialdehyde dehydrogenase: ATE48_08660, ATE48_12315.
  2-Dehydro-3-deoxy-D-gluconate <=> 2-Dehydro-3-deoxy-6-phospho-D-gluconate. ATP + 2-Dehydro-3-deoxy-D-gluconate <=> ADP + 2-Dehydro-3-deoxy-6-phospho-D-gluconate (R01541, EC 2.7.1.45). Catalysed by 2-dehydro-3-deoxygluconokinase: ATE48_09300.
  3-Oxopropanoate <=> Acetyl-CoA. 3-Oxopropanoate + CoA + NAD+ <=> Acetyl-CoA + CO2 + NADH + H+ (R00705, EC 1.2.1.18, 1.2.1.27). Catalysed by malonate-semialdehyde dehydrogenase (acetylating) / methylmalonate-semialdehyde dehydrogenase: ATE48_06575.
  3-Oxopropanoate <=> Acetyl-CoA. 3-Oxopropanoate + CoA + NADP+ <=> Acetyl-CoA + CO2 + NADPH + H+ (R00706, EC 1.2.1.18). Catalysed by malonate-semialdehyde dehydrogenase (acetylating) / methylmalonate-semialdehyde dehydrogenase: ATE48_06575.
  Sulfate <=> Adenylyl sulfate. ATP + Sulfate <=> Diphosphate + Adenylyl sulfate (R00529, EC 2.7.7.4). Catalysed by bifunctional enzyme CysN/CysC: ATE48_17200; sulfate adenylyltransferase subunit 2: ATE48_17205.
  Adenylyl sulfate <=> 3'-Phosphoadenylyl sulfate. ATP + Adenylyl sulfate <=> ADP + 3'-Phosphoadenylyl sulfate (R00509, EC 2.7.1.25). Catalysed by bifunctional enzyme CysN/CysC: ATE48_17200.
  4,5-Dihydroxyphthalate <=> 3,4-Dihydroxybenzoate. 4,5-Dihydroxyphthalate <=> 3,4-Dihydroxybenzoate + CO2 (R01635, EC 4.1.1.55). Catalysed by 4,5-dihydroxyphthalate decarboxylase: ATE48_17510.
  Thiosulfate <=> Tetrathionate. 2 Thiosulfate + 2 Ferricytochrome c <=> Tetrathionate + 2 Ferrocytochrome c (R00029, EC 1.8.2.2). Catalysed by thiosulfate dehydrogenase: ATE48_04035.
  Acetaldehyde <=> Acetate. Acetaldehyde + NAD+ + H2O <=> Acetate + NADH + H+ (R00710, EC 1.2.1.3). Catalysed by aldehyde dehydrogenase (NAD+): ATE48_10815.
  Acetaldehyde <=> Acetate. Acetaldehyde + NADP+ + H2O <=> Acetate + NADPH + H+ (R00711, EC 1.2.1.-). Catalysed by aldehyde dehydrogenase: ATE48_11485.
  Glycolate <=> Glyoxylate. Glycolate + NAD+ <=> Glyoxylate + NADH + H+ (R00717, EC 1.1.1.26). Catalysed by glyoxylate reductase: ATE48_10905.
  Succinate + 2-Hydroxy-2,4-pentadienoate <=> 2-Hydroxy-6-oxonona-2,4-diene-1,9-dioate. 2-Hydroxy-2,4-pentadienoate + Succinate <=> 2-Hydroxy-6-oxonona-2,4-diene-1,9-dioate + H2O (R02603, EC 3.7.1.14). Catalysed by 2-hydroxy-6-oxonona-2,4-dienedioate hydrolase: ATE48_17550.
  Fumarate + Acetoacetate <=> 4-Fumarylacetoacetate. Acetoacetate + Fumarate <=> 4-Fumarylacetoacetate + H2O (R01364, EC 3.7.1.2). Catalysed by fumarylacetoacetate (FAA) hydrolase: ATE48_08395.
  Pyruvate <=> Phosphoenolpyruvate. ATP + Pyruvate <=> ADP + Phosphoenolpyruvate (R00200, EC 2.7.1.40). Catalysed by pyruvate kinase: ATE48_15700.
